AGORA2 Salmonella enterica subsp enterica serovar Enteritidis str CDC 2010K 1810: CoA synthesis
Organism: Salmonella enterica subsp enterica serovar Enteritidis str CDC 2010K 1810
12 reactions and 11 genes.

1. 3-methyl-2-oxobutanoate hydroxymethyltransferase, EC 2.1.2.11
   3-methyl-2-oxobutanoate + H2O + 5,10-Methylenetetrahydrofolate -> 2-Dehydropantoate + 5,6,7,8-Tetrahydrofolate  (cytosol)
   Genes: 882879.3.700.peg
   MetaNetX MNXR3626

2. 2-dehydropantoate 2-reductase, EC 1.1.1.169
   2-Dehydropantoate + H+ + NADPH -> NADP+ + (R)-Pantoate  (cytosol)
   Genes: 882879.3.1708.peg or 882879.3.207.peg

3. pantothenate synthase, EC 6.3.2.1
   beta-alanine + ATP + (R)-Pantoate -> AMP + H+ + (R)-Pantothenate + Diphosphate  (cytosol)
   Genes: 882879.3.699.peg
   MetaNetX MNXR4088

4. Pantothenate Kinase, EC 2.7.1.33
   ATP + (R)-Pantothenate -> D-4-Phosphopantothenate + ADP + H+  (cytosol)
   Genes: 882879.3.2162_7.peg
   Rhea 16376; KEGG R03018; MetaNetX MNXR103050

5. Phosphopantothenate-Cysteine Ligase, EC 6.3.2.-, 6.3.2.5
   D-4-Phosphopantothenate + ATP + L-cysteine -> N-((R)-4-Phosphopantothenoyl)-L-cysteine + AMP + H+ + Diphosphate  (cytosol)
   Genes: SEEE1810_RS42730
   Rhea 25159; KEGG R04230; MetaNetX MNXR103120

6. Phosphopantothenoylcysteine Decarboxylase, EC 4.1.1.36
   N-((R)-4-Phosphopantothenoyl)-L-cysteine + H+ -> CO2 + Pantetheine 4-phosphate  (cytosol)
   Genes: 882879.3.3958.peg
   Rhea 16796; KEGG R03269; MetaNetX MNXR103098

7. Phosphopantetheine Adenylyltransferase (Ec 2.7.7.3)
   ATP + H+ + Pantetheine 4-phosphate -> Dephospho-CoA + Diphosphate  (cytosol)
   Genes: 882879.3.3953_15.peg
   MetaNetX MNXR4514

8. Dephospho Coenzyme A Kinase, EC 2.7.1.24
   ATP + Dephospho-CoA -> ADP + CoA + H+  (cytosol)
   Genes: 882879.3.651_12.peg
   Rhea 18248; KEGG R00130; MetaNetX MNXR97762

9. ATP:Pantothenate 4-Phosphotransferase, EC 2.7.1.33
   ATP + pantetheine <-> ADP + H+ + Pantetheine 4-phosphate  (cytosol)
   Genes: 882879.3.2162_7.peg
   MetaNetX MNXR5843

10. (R)-4-Phosphopantothenate:L-Cysteine Ligase Ec:6.3.2.5
   D-4-Phosphopantothenate + CTP + L-cysteine -> N-((R)-4-Phosphopantothenoyl)-L-cysteine + CMP + H+ + Diphosphate  (cytosol)
   Genes: 882879.3.3958.peg
   MetaNetX MNXR4400

11. acyl-carrier protein synthase, EC 2.7.8.7
   apoprotein + CoA -> acyl carrier protein + H+ + adenosine 3,5-bismonophosphate(4-)  (cytosol)
   Genes: SEEE1810_RS25190
   MetaNetX MNXR81542

12. [acyl-carrier-protein] phosphodiesterase, EC 3.1.4.14
   acyl carrier protein + H2O -> apoprotein + H+ + Pantetheine 4-phosphate  (cytosol)
   Genes: SEEE1810_RS32110
   MetaNetX MNXR81549

Genes: SEEE1810_RS25190, SEEE1810_RS32110, 882879.3.651_12.peg, 882879.3.1708.peg, 882879.3.207.peg, 882879.3.700.peg, 882879.3.699.peg, 882879.3.2162_7.peg, 882879.3.3958.peg, SEEE1810_RS42730, 882879.3.3953_15.peg